Pathway: Pantothenate and CoA biosynthesis - Lactococcus lactis subsp. cremoris UC509.9
KEGG pathway lli00770
Organism: Lactococcus lactis subsp. cremoris UC509.9 (Prokaryotes > Bacteria > Bacilli > Lactococcus)
The steps and any description are KEGG's general ones. This genome's genes are matched to them by orthology.
Class: Metabolism > Metabolism of cofactors and vitamins

Coenzyme A biosynthesis, pantothenate => CoA (module M00120, complete in this genome):
1) Pantothenate => D-4'-Phosphopantothenate. ATP + Pantothenate <=> ADP + D-4'-Phosphopantothenate (R03018, EC 2.7.1.33). Catalysed by type I pantothenate kinase: coaA (uc509_1407).
2) D-4'-Phosphopantothenate => (R)-4'-Phosphopantothenoyl-L-cysteine. CTP + D-4'-Phosphopantothenate + L-Cysteine <=> CMP + Diphosphate + (R)-4'-Phosphopantothenoyl-L-cysteine (R04231, EC 6.3.2.5). Catalysed by phosphopantothenate---cysteine ligase (CTP): dfpB (uc509_0579).
3) (R)-4'-Phosphopantothenoyl-L-cysteine => Pantetheine 4'-phosphate. (R)-4'-Phosphopantothenoyl-L-cysteine <=> Pantetheine 4'-phosphate + CO2 (R03269, EC 4.1.1.36). Catalysed by phosphopantothenoylcysteine decarboxylase: dfpA (uc509_0578).
4) Pantetheine 4'-phosphate <=> Dephospho-CoA. ATP + Pantetheine 4'-phosphate <=> Diphosphate + Dephospho-CoA (R03035, EC 2.7.7.3). Catalysed by pantetheine-phosphate adenylyltransferase: coaD (uc509_2139).
5) Dephospho-CoA => CoA. ATP + Dephospho-CoA <=> ADP + CoA (R00130, EC 2.7.1.24). Catalysed by dephospho-CoA kinase: coaE (uc509_0659).

Further reactions:
  2-Dehydropantoate <=> (R)-Pantoate. (R)-Pantoate + NADP+ <=> 2-Dehydropantoate + NADPH + H+ (R02472, EC 1.1.1.169). Catalysed by 2-dehydropantoate 2-reductase: panE (uc509_1334), uc509_p5006.
  L-Valine <=> 3-Methyl-2-oxobutanoic acid. L-Valine + 2-Oxoglutarate <=> 3-Methyl-2-oxobutanoic acid + L-Glutamate (R01214, EC 2.6.1.42). Catalysed by branched-chain amino acid aminotransferase: bcaT (uc509_1303).
  CoA + Apo-[acyl-carrier protein] => Acyl-carrier protein + Adenosine 3',5'-bisphosphate. CoA + Apo-[acyl-carrier protein] <=> Adenosine 3',5'-bisphosphate + Acyl-carrier protein (R01625, EC 2.7.8.7). Catalysed by holo-[acyl-carrier protein] synthase: acpS (uc509_0872).
  Pyruvate => (S)-2-Acetolactate. (S)-2-Acetolactate + CO2 <=> 2 Pyruvate (R00226, EC 2.2.1.6). Catalysed by acetolactate synthase I/II/III large subunit: als (uc509_1203); acetolactate synthase I/III small subunit: ilvH (uc509_1241).
  (S)-2-Acetolactate => (R)-2,3-Dihydroxy-3-methylbutanoate. (R)-2,3-Dihydroxy-3-methylbutanoate + NADP+ <=> (S)-2-Acetolactate + NADPH + H+ (R04439, EC 1.1.1.86). Catalysed by ketol-acid reductoisomerase: ilvC (uc509_1242).
  Pantetheine => Pantetheine 4'-phosphate. ATP + Pantetheine <=> ADP + Pantetheine 4'-phosphate (R02971, EC 2.7.1.33). Catalysed by type I pantothenate kinase: coaA.
  N-((R)-Pantothenoyl)-L-cysteine => (R)-4'-Phosphopantothenoyl-L-cysteine. ATP + N-((R)-Pantothenoyl)-L-cysteine <=> ADP + (R)-4'-Phosphopantothenoyl-L-cysteine (R04391, EC 2.7.1.33). Catalysed by type I pantothenate kinase: coaA.

Modules complete in this genome:
  Coenzyme A biosynthesis, pantothenate => CoA (M00120)
